iMF721 (SophiaSantos/DesignOptimizationMicrobialCommunities): Lysine biosynthesis
Organism: an organism or community that the file does not name
9 reactions.
The model file names no subsystems; reactions are grouped by the subsystem or pathway that their identifiers have in BiGG, VMH, KEGG or MetaCyc, so a group may be only a fragment of its pathway.

1. rxn03012, EC 3.5.99.-
   L-2-Amino-6-oxopimelate_C7H10NO5 => H2O_H2O + tetrahydrodipicolinate_C7H7NO4 + H+  (cytosol)

2. Succinyl-CoA:2,3,4,5-tetrahydropyridine-2,6-dicarboxylate (rxn03031), EC 2.3.1.117
   H2O_H2O + tetrahydrodipicolinate_C7H7NO4 + Succinyl-CoA_C25H36N7O19P3S <=> N-Succinyl-L-2-amino-6-oxopimelate_C11H12NO8 + CoA  (cytosol)

3. N-Succinyl-L-2,6-diaminoheptanedioate:2-ocoglytarate (rxn03087), EC 2.6.1.17
   2-Oxoglutarate_C5H4O5 + N-Succinyl-L-2,6-diaminopimelate_C11H16N2O7 <=> N-Succinyl-L-2-amino-6-oxopimelate_C11H12NO8 + L-Glutamate_C5H8NO4  (cytosol)

4. N-Succinyl-LL-2,6-diaminoheptanedioate amidohydrolase (rxn01973), EC 3.5.1.18
   H2O_H2O + N-Succinyl-L-2,6-diaminopimelate_C11H16N2O7 <=> LL-2,6-Diaminopimelate + Succinate_C4H4O4  (cytosol)

5. LL-2,6-Diaminoheptanedioate 2-epimerase (rxn01974), EC 5.1.1.7
   LL-2,6-Diaminopimelate <=> meso-2,6-Diaminopimelate  (cytosol)

6. meso-2,6-Diaminoheptanedioate carboxy-lyase (rxn00313), EC 4.1.1.20
   H+ + meso-2,6-Diaminopimelate => CO2_CO2 + L-Lysine_C6H15N2O2  (cytosol)

7. UDP-N-acetylmuramoyl-L-alanyl-D-glutamate:meso-2,6- (rxn02011), EC 6.3.2.13
   meso-2,6-Diaminopimelate + ATP_C10H13N5O13P3 + UDP-N-acetylmuramoyl-L-alanyl-D-glutamate_C28H39N5O23P2 => H+ + Phosphate_HO4P + ADP_C10H13N5O10P2 + UDP-N-acetylmuramoyl-L-alanyl-D-gamma-glutamyl-meso-2-6-diaminopimelate_C35H51N7O26P2  (cytosol)

8. UDP-N-acetylmuramoyl-L-alanyl-D-glutamyl-meso-2,6- (rxn03164), EC 6.3.2.10, 6.3.2.15
   ATP_C10H13N5O13P3 + Ala-Ala + UDP-N-acetylmuramoyl-L-alanyl-D-gamma-glutamyl-meso-2-6-diaminopimelate_C35H51N7O26P2 => H+ + UDP-N-acetylmuramoyl-L-alanyl-D-glutamyl-6-carboxy-L-lysyl-D-alanyl- D-alanine + Phosphate_HO4P + ADP_C10H13N5O10P2  (cytosol)

9. 2,3,4,5-Tetrahydrodipicolinate:NADP+ oxidoreductase (rxn02929), EC 1.3.1.26
   NADP_C21H26N7O17P3 + tetrahydrodipicolinate_C7H7NO4 <=> H+ + Dihydrodipicolinate_C7H5NO4 + NADPH_C21H27N7O17P3  (cytosol)